One subsystem of Eubacterium eligens ATCC 27750 (cgj-tang/MAMBO_MCMC_run), a genome-scale metabolic model of Lachnospira eligens ATCC 27750: 3 reactions and 4 genes.
The model file names no subsystems; reactions are grouped by the subsystem or pathway that their identifiers have in BiGG, VMH, KEGG or MetaCyc, so a group may be only a fragment of its pathway.

reaction | equation | compartment | EC | gene rule | PMID
beta-1,4-N-acetylmannosaminyltransferase | UDP-N-acetyl-D-mannosamine + Undecaprenyl diphospho N-acetyl-glucosamine ⇌ N-Acetyl-beta-D-mannosaminyl-1,4-N-acetyl-D- glucosaminyldiphosphoundecaprenol + H+ + UDP | cytosol | 2.4.1.187 | Unknown | -
UDP-N-acetyl-D-glucosamine 2-epimerase (Hydrolysis) | H2O + UDP-N-acetyl-alpha-D-glucosamine(2-) ⇌ N-acetyl-D-mannosamine + H+ + UDP | cytosol | 5.1.3.14 | g.1895.peg.1797 or g.1895.peg.1743 | -
UDP-N-acetylglucosamine 1-carboxyvinyltransferase (EC 2.5.1.7) | Phosphoenolpyruvate + UDP-N-acetyl-alpha-D-glucosamine(2-) ⇌ phosphate + UDP-N-acetyl-3-O-(1-carboxyvinyl)-D-glucosamine | cytosol | 2.5.1.7 | g.1895.peg.2075 | -

Subsystem: Aminosugar metabolism